Pantothenate and CoA biosynthesis in an organism or community that the file does not name
Subsystem of MEint10152_SEED_model (celawson87/reverseEcology), a genome-scale metabolic model of an organism or community that the file does not name. It holds 9 reactions and 7 genes.
The model file names no subsystems; reactions are grouped by the subsystem or pathway that their identifiers have in BiGG, VMH, KEGG or MetaCyc, so a group may be only a fragment of its pathway.

reaction | equation | compartment | EC | gene rule | PMID
rxn00100_c0: ATP:dephospho-CoA 3'-phosphotransferase | Dephospho-CoA + ATP => CoA + ADP | cytosol_0 | 2.7.1.24 | MEint10152_CDS_787 | -
rxn12510_c0: ATP:pantothenate 4'-phosphotransferase | ATP + PAN <=> 4-phosphopantothenate + ADP | cytosol_0 | 2.7.1.33 | MEint10152_CDS_1871 or MEint10152_CDS_285 | -
rxn09177_c0: phosphopantothenate-cysteine ligase | L-Cysteine + 4-phosphopantothenate + CTP => PPi + (R)-4'-Phosphopantothenoyl-L-cysteine + CMP | cytosol_0 | 6.3.2.5 | MEint10152_CDS_420 | -
rxn02341_c0: N-[(R)-4'-Phosphopantothenoyl]-L-cysteine carboxy-lyase | H+ + (R)-4'-Phosphopantothenoyl-L-cysteine => CO2 + Phosphopantetheine | cytosol_0 | 4.1.1.36 | MEint10152_CDS_420 and MEint10152_CDS_420 | -
rxn12512_c0: 4 Phosphopantothenate L cysteine ligase | ATP + L-Cysteine + 4-phosphopantothenate => AMP + PPi + (R)-4'-Phosphopantothenoyl-L-cysteine | cytosol_0 | 6.3.2.5 | MEint10152_CDS_420 | -
rxn02186_c0: 2,3-Dihydroxy-3-methylbutanoate:NADP+ oxidoreductase (isomerizing) | H+ + ALCTT + NADPH <=> NADP + 2,3-Dihydroxy-isovalerate | cytosol_0 | 1.1.1.86 | MEint10152_CDS_1065 | -
rxn00898_c0: 2,3-Dihydroxy-3-methylbutanoate hydro-lyase | 2,3-Dihydroxy-isovalerate => 3-Methyl-2-oxobutanoate + H2O | cytosol_0 | 4.2.1.9 | MEint10152_CDS_1374 | -
rxn00912_c0: 5,10-Methylenetetrahydrofolate:3-methyl-2-oxobutanoate | 3-Methyl-2-oxobutanoate + H2O + 5-10-Methylenetetrahydrofolate <=> 2-Dehydropantoate + Tetrahydrofolate | cytosol_0 | 2.1.2.11 | MEint10152_CDS_1725 | -
rxn01790_c0: Pantoate NADP 2 oxidoreductase | NADP + Pantoate <=> H+ + 2-Dehydropantoate + NADPH | cytosol_0 | 1.1.1.169 | MEint10152_CDS_1065 | -

Genes: MEint10152_CDS_787, MEint10152_CDS_420, MEint10152_CDS_1374, MEint10152_CDS_1871, MEint10152_CDS_285, MEint10152_CDS_1065, MEint10152_CDS_1725